Pathway: Exopolysaccharide biosynthesis - Shigella flexneri 301 (serotype 2a)
KEGG pathway sfl00543
Organism: Shigella flexneri 301 (serotype 2a) (Prokaryotes > Bacteria > Enterobacteria > Shigella)
Derived from the reference map by orthology, which does not show that the pathway is active here.
Class: Metabolism > Glycan biosynthesis and metabolism

Genes:
- wcaJ (SF2110): UDP-glucose lipid carrier transferase [K03606; EC 2.7.8.31]
- wcaI (SF2113): glycosyl transferase [K03208]
- wcaF (SF2117): acyl transferase [K03818; EC 2.3.1.-]
- wcaC (SF2121): glycosyl transferase [K13684; EC 2.4.-.-]
- wcaB (SF2122): acyl transferase [K03819; EC 2.3.1.-]
- wcaL (SF2107): colanic acid biosynthesis glycosyltransferase WcaL [K16703; EC 2.4.-.-]
- wcaK (SF2108): colanic acid biosynthesis protein [K16710]
- rfe (SF3858): undecaprenyl-phosphate alpha-N-acetylglucosaminyl 1-phosphate transferase [K02851; EC 2.7.8.33, 2.7.8.35]
- wecG (SF3869): UDP-N-acetyl-D-mannosaminuronic acid transferase [K02852; EC 2.4.1.180]
- yifM (SF3867): 4-alpha-L-fucosyltransferase [K12582; EC 2.4.1.325]
- cysE (SF3646): serine acetyltransferase [K00640; EC 2.3.1.30]
